Fatty acid elongation in Acinetobacter soli
Subsystem of KBase model GCF_001953195.1, a genome-scale metabolic model of Acinetobacter soli. It holds 18 reactions and 20 genes.
The model file names no subsystems; reactions are grouped by the subsystem or pathway that their identifiers have in BiGG, VMH, KEGG or MetaCyc, so a group may be only a fragment of its pathway.

1. (S)-3-Hydroxyhexadecanoyl-CoA:NAD+ oxidoreductase, EC 1.1.1.211, 1.1.1.35
   NAD + (S)-3-Hydroxyhexadecanoyl-CoA ⇌ NADH + H+ + 3-Oxopalmitoyl-CoA  (cytosol)
   Genes: BEN76_RS14775 and BEN76_RS00110 and BEN76_RS02555 and BEN76_RS16420 and BEN76_RS04700

2. myristoyl-CoA:acetylCoA C-myristoyltransferase, EC 2.3.1.155, 2.3.1.16
   Acetyl-CoA + Myristoyl-CoA ⇌ CoA + 3-Oxopalmitoyl-CoA  (cytosol)
   Genes: BEN76_RS16440 and BEN76_RS10080 and BEN76_RS16460 and BEN76_RS00115 and BEN76_RS14770 and BEN76_RS05795 and BEN76_RS02195

3. Hexanoyl-CoA:acetyl-CoA C-acyltransferase, EC 2.3.1.16
   Acetyl-CoA + Hexanoyl-CoA ⇌ CoA + 3-Oxooctanoyl-CoA  (cytosol)
   Genes: BEN76_RS16440 and BEN76_RS10080 and BEN76_RS16460 and BEN76_RS00115 and BEN76_RS14770 and BEN76_RS05795 and BEN76_RS02195

4. (S)-Hydroxyoctanoyl-CoA:NAD+ oxidoreductase, EC 1.1.1.211, 1.1.1.35
   NAD + (S)-Hydroxyoctanoyl-CoA ⇌ NADH + H+ + 3-Oxooctanoyl-CoA  (cytosol)
   Genes: BEN76_RS14775 and BEN76_RS00110 and BEN76_RS02555 and BEN76_RS16420 and BEN76_RS04700

5. (S)-Hydroxydecanoyl-CoA hydro-lyase, EC 4.2.1.17, 4.2.1.74
   (S)-Hydroxydecanoyl-CoA ⇌ H2O + (2E)-Decenoyl-CoA  (cytosol)
   Genes: BEN76_RS14775 and BEN76_RS10510 and BEN76_RS01500 and BEN76_RS05340 and BEN76_RS16450 and BEN76_RS16435

6. (S)-3-Hydroxydodecanoyl-CoA hydro-lyase, EC 4.2.1.17, 4.2.1.74
   (S)-3-Hydroxydodecanoyl-CoA ⇌ H2O + (2E)-Dodecenoyl-CoA  (cytosol)
   Genes: BEN76_RS14775 and BEN76_RS10510 and BEN76_RS01500 and BEN76_RS05340 and BEN76_RS16450 and BEN76_RS16435

7. (S)-3-Hydroxytetradecanoyl-CoA:NAD+ oxidoreductase, EC 1.1.1.211, 1.1.1.35
   NAD + (S)-3-Hydroxytetradecanoyl-CoA ⇌ NADH + H+ + 3-Oxotetradecanoyl-CoA  (cytosol)
   Genes: BEN76_RS14775 and BEN76_RS00110 and BEN76_RS02555 and BEN76_RS16420 and BEN76_RS04700

8. Lauroyl-CoA:acetyl-CoA C-acyltransferase, EC 2.3.1.16
   Acetyl-CoA + Lauroyl-CoA ⇌ CoA + 3-Oxotetradecanoyl-CoA  (cytosol)
   Genes: BEN76_RS16440 and BEN76_RS10080 and BEN76_RS16460 and BEN76_RS00115 and BEN76_RS14770 and BEN76_RS05795 and BEN76_RS02195

9. (S)-3-Hydroxyhexadecanoyl-CoA hydro-lyase, EC 4.2.1.17, 4.2.1.74
   (S)-3-Hydroxyhexadecanoyl-CoA ⇌ H2O + (2E)-Hexadecenoyl-CoA  (cytosol)
   Genes: BEN76_RS14775 and BEN76_RS10510 and BEN76_RS01500 and BEN76_RS05340 and BEN76_RS16450 and BEN76_RS16435

10. (S)-Hydroxydecanoyl-CoA:NAD+ oxidoreductase, EC 1.1.1.211, 1.1.1.35
   NAD + (S)-Hydroxydecanoyl-CoA ⇌ NADH + H+ + 3-Oxodecanoyl-CoA  (cytosol)
   Genes: BEN76_RS14775 and BEN76_RS00110 and BEN76_RS02555 and BEN76_RS16420 and BEN76_RS04700

11. Octanoyl-CoA:acetyl-CoA C-acyltransferase, EC 2.3.1.16
   Acetyl-CoA + Octanoyl-CoA ⇌ CoA + 3-Oxodecanoyl-CoA  (cytosol)
   Genes: BEN76_RS16440 and BEN76_RS10080 and BEN76_RS16460 and BEN76_RS00115 and BEN76_RS14770 and BEN76_RS05795 and BEN76_RS02195

12. (S)-Hydroxyoctanoyl-CoA hydro-lyase, EC 4.2.1.17, 4.2.1.74
   (S)-Hydroxyoctanoyl-CoA ⇌ H2O + (2E)-Octenoyl-CoA  (cytosol)
   Genes: BEN76_RS14775 and BEN76_RS10510 and BEN76_RS01500 and BEN76_RS05340 and BEN76_RS16450 and BEN76_RS16435

13. Decanoyl-CoA:acetyl-CoA C-acyltransferase, EC 2.3.1.16
   Acetyl-CoA + Decanoyl-CoA ⇌ CoA + 3-Oxododecanoyl-CoA  (cytosol)
   Genes: BEN76_RS16440 and BEN76_RS10080 and BEN76_RS16460 and BEN76_RS00115 and BEN76_RS14770 and BEN76_RS05795 and BEN76_RS02195

14. (S)-3-Hydroxydodecanoyl-CoA:NAD+ oxidoreductase, EC 1.1.1.211, 1.1.1.35
   NAD + (S)-3-Hydroxydodecanoyl-CoA ⇌ NADH + H+ + 3-Oxododecanoyl-CoA  (cytosol)
   Genes: BEN76_RS14775 and BEN76_RS00110 and BEN76_RS02555 and BEN76_RS16420 and BEN76_RS04700

15. (S)-Hydroxyhexanoyl-CoA:NAD+ oxidoreductase, EC 1.1.1.211, 1.1.1.35
   NAD + (S)-Hydroxyhexanoyl-CoA ⇌ NADH + H+ + 3-Oxohexanoyl-CoA  (cytosol)
   Genes: BEN76_RS14775 and BEN76_RS00110 and BEN76_RS02555 and BEN76_RS16420 and BEN76_RS04700

16. butanoyl-CoA:acetyl-CoA C-butanoyltransferase, EC 2.3.1.16, 2.3.1.9
   Acetyl-CoA + Butyryl-CoA ⇌ CoA + 3-Oxohexanoyl-CoA  (cytosol)
   Genes: (BEN76_RS16440 and BEN76_RS10080 and BEN76_RS16460 and BEN76_RS00115 and BEN76_RS14770 and BEN76_RS05795 and BEN76_RS02195) or (BEN76_RS16440 and BEN76_RS04770 and BEN76_RS04695 and BEN76_RS10080 and BEN76_RS06715 and BEN76_RS16460 and BEN76_RS00115 and BEN76_RS14770 and BEN76_RS05795 and BEN76_RS02195)

17. (S)-3-Hydroxytetradecanoyl-CoA hydro-lyase, EC 4.2.1.17, 4.2.1.74
   (S)-3-Hydroxytetradecanoyl-CoA ⇌ H2O + (2E)-Tetradecenoyl-CoA  (cytosol)
   Genes: BEN76_RS14775 and BEN76_RS10510 and BEN76_RS01500 and BEN76_RS05340 and BEN76_RS16450 and BEN76_RS16435

18. (S)-Hydroxyhexanoyl-CoA hydro-lyase, EC 4.2.1.-, 4.2.1.17, 4.2.1.74
   (S)-Hydroxyhexanoyl-CoA → H2O + (2E)-Hexenoyl-CoA  (cytosol)

Genes: BEN76_RS14775, BEN76_RS00110, BEN76_RS02555, BEN76_RS16420, BEN76_RS04700, BEN76_RS16440, BEN76_RS10080, BEN76_RS16460, BEN76_RS00115, BEN76_RS14770, BEN76_RS05795, BEN76_RS02195, BEN76_RS10510, BEN76_RS01500, BEN76_RS05340, BEN76_RS16450, BEN76_RS16435, BEN76_RS04770, BEN76_RS04695, BEN76_RS06715